adlupulone and adhumulone biosynthesis in an organism or community that the file does not name
Subsystem of B_producta (DriesClose/Validation-PaRMMoSaHN), a genome-scale metabolic model of an organism or community that the file does not name. It holds 3 reactions.

- ATP + CoA + Acetate -> PPi + H+ + AMP + Acetyl-CoA in the cytosol. Acetate:CoA ligase (AMP-forming) (EC 6.2.1.1), no gene assigned.
- ATP + Acetate -> PPi + Acetyl adenylate in the cytosol. ATP:acetate adenylyltransferase (EC 6.2.1.1), no gene assigned.
- CoA + Acetyl adenylate -> H+ + AMP + Acetyl-CoA in the cytosol. acetyl adenylate:CoA acetyltransferase (EC 6.2.1.1), no gene assigned.